NT5007 (franciscozorrilla/melanie_screen_GEMs): Transport, Inner Membrane (part 1 of 2)
Organism: an organism or community that the file does not name
201 reactions and 53 genes.
The model file names no subsystems; reactions are grouped by the subsystem or pathway that their identifiers have in BiGG, VMH, KEGG or MetaCyc, so a group may be only a fragment of its pathway.

1. 1,2 diacylglycerol transport via flipping (periplasm to cytoplasm, n-C12:0) (12DGR120tipp)
   1,2-Diacyl-sn-glycerol (didodecanoyl, n-C12:0) [periplasm] -> 1,2-Diacyl-sn-glycerol (didodecanoyl, n-C12:0) [cytosol]

2. 1,2 diacylglycerol transport via flipping (periplasm to cytoplasm, n-C14:0) (12DGR140tipp)
   1,2-Diacyl-sn-glycerol (ditetradecanoyl, n-C14:0) [periplasm] -> 1,2-Diacyl-sn-glycerol (ditetradecanoyl, n-C14:0) [cytosol]

3. 1,2 diacylglycerol transport via flipping (periplasm to cytoplasm, n-C14:1) (12DGR141tipp)
   1,2-Diacyl-sn-glycerol (ditetradec-7-enoyl, n-C14:1) [periplasm] -> 1,2-Diacyl-sn-glycerol (ditetradec-7-enoyl, n-C14:1) [cytosol]

4. 1,2 diacylglycerol transport via flipping (periplasm to cytoplasm, n-C16:0) (12DGR160tipp)
   1,2-Diacyl-sn-glycerol (dihexadecanoyl, n-C16:0) [periplasm] -> 1,2-Diacyl-sn-glycerol (dihexadecanoyl, n-C16:0) [cytosol]

5. 1,2 diacylglycerol transport via flipping (periplasm to cytoplasm, n-C16:1) (12DGR161tipp)
   1,2-Diacyl-sn-glycerol (dihexadec-9-enoyl, n-C16:1) [periplasm] -> 1,2-Diacyl-sn-glycerol (dihexadec-9-enoyl, n-C16:1) [cytosol]

6. 1,2 diacylglycerol transport via flipping (periplasm to cytoplasm, n-C18:0) (12DGR180tipp)
   1,2-Diacyl-sn-glycerol (dioctadecanoyl, n-C18:0) [periplasm] -> 1,2-Diacyl-sn-glycerol (dioctadecanoyl, n-C18:0) [cytosol]

7. 1,2 diacylglycerol transport via flipping (periplasm to cytoplasm, n-C18:1) (12DGR181tipp)
   1,2-Diacyl-sn-glycerol (dioctadec-11-enoyl, n-C18:1) [periplasm] -> 1,2-Diacyl-sn-glycerol (dioctadec-11-enoyl, n-C18:1) [cytosol]

8. (R)-Propane-1,2-diol facilitated transport (periplasm) (12PPDRtpp)
   (R)-Propane-1,2-diol [periplasm] <-> (R)-Propane-1,2-diol [cytosol]

9. (S)-Propane-1,2-diol facilitated transport (periplasm) (12PPDStpp)
   (S)-Propane-1,2-diol [periplasm] <-> (S)-Propane-1,2-diol [cytosol]

10. 2,3-diaminopropionate transport in via proton symport (23DAPPAt2pp)
   2,3-diaminopropionate [periplasm] + H+ [periplasm] -> 2,3-diaminopropionate [cytosol] + H+ [cytosol]

11. 2-Acyl-sn-glycero-3-phosphatidate (n-C12:0) transporter via facilitated diffusion (periplasm) (2AGPA120tipp)
   2-dodecanoyl-sn-glycerol 3-phosphate [periplasm] -> 2-dodecanoyl-sn-glycerol 3-phosphate [cytosol]

12. 2-Acyl-sn-glycero-3-phosphatidate (n-C16:0) transporter via facilitated diffusion (periplasm) (2AGPA160tipp)
   2-hexadecanoyl-sn-glycerol 3-phosphate [periplasm] -> 2-hexadecanoyl-sn-glycerol 3-phosphate [cytosol]

13. 2-Acyl-sn-glycero-3-phosphatidate (n-C16:1) transporter via facilitated diffusion (periplasm) (2AGPA161tipp)
   2-hexadec-9-enoyl-sn-glycerol 3-phosphate [periplasm] -> 2-hexadec-9-enoyl-sn-glycerol 3-phosphate [cytosol]

14. 2-Acyl-sn-glycero-3-phosphatidate (n-C18:0) transporter via facilitated diffusion (periplasm) (2AGPA180tipp)
   2-octadecanoyl-sn-glycerol 3-phosphate [periplasm] -> 2-octadecanoyl-sn-glycerol 3-phosphate [cytosol]

15. 2-Acyl-sn-glycero-3-phosphatidate (n-C18:1) transporter via facilitated diffusion (periplasm) (2AGPA181tipp)
   2-octadec-11-enoyl-sn-glycerol 3-phosphate [periplasm] -> 2-octadec-11-enoyl-sn-glycerol 3-phosphate [cytosol]

16. 2-Acyl-sn-glycero-3-phosphoethanolamine (n-C12:0) transporter via facilitated diffusion (periplasm) (2AGPE120tipp)
   2-Acyl-sn-glycero-3-phosphoethanolamine (n-C12:0) [periplasm] -> 2-Acyl-sn-glycero-3-phosphoethanolamine (n-C12:0) [cytosol]

17. 2-Acyl-sn-glycero-3-phosphoethanolamine (n-C14:0) transporter via facilitated diffusion (periplasm) (2AGPE140tipp)
   2-Acyl-sn-glycero-3-phosphoethanolamine (n-C14:0) [periplasm] -> 2-Acyl-sn-glycero-3-phosphoethanolamine (n-C14:0) [cytosol]

18. 2-Acyl-sn-glycero-3-phosphoethanolamine (n-C14:1) transporter via facilitated diffusion (periplasm) (2AGPE141tipp)
   2-Acyl-sn-glycero-3-phosphoethanolamine (n-C14:1) [periplasm] -> 2-Acyl-sn-glycero-3-phosphoethanolamine (n-C14:1) [cytosol]

19. 2-Acyl-sn-glycero-3-phosphoethanolamine (n-C16:0) transporter via facilitated diffusion (periplasm) (2AGPE160tipp)
   2-Acyl-sn-glycero-3-phosphoethanolamine (n-C16:0) [periplasm] -> 2-Acyl-sn-glycero-3-phosphoethanolamine (n-C16:0) [cytosol]

20. 2-Acyl-sn-glycero-3-phosphoethanolamine (n-C16:1) transporter via facilitated diffusion (periplasm) (2AGPE161tipp)
   2-Acyl-sn-glycero-3-phosphoethanolamine (n-C16:1) [periplasm] -> 2-Acyl-sn-glycero-3-phosphoethanolamine (n-C16:1) [cytosol]

21. 2-Acyl-sn-glycero-3-phosphoethanolamine (n-C18:0) transporter via facilitated diffusion (periplasm) (2AGPE180tipp)
   2-Acyl-sn-glycero-3-phosphoethanolamine (n-C18:0) [periplasm] -> 2-Acyl-sn-glycero-3-phosphoethanolamine (n-C18:0) [cytosol]

22. 2-Acyl-sn-glycero-3-phosphoethanolamine (n-C18:1) transporter via facilitated diffusion (periplasm) (2AGPE181tipp)
   2-Acyl-sn-glycero-3-phosphoethanolamine (n-C18:1) [periplasm] -> 2-Acyl-sn-glycero-3-phosphoethanolamine (n-C18:1) [cytosol]

23. 2-Acyl-sn-glycero-3-phosphoglycerol (n-C12:0) transporter via facilitated diffusion (periplasm) (2AGPG120tipp)
   2-Acyl-sn-glycero-3-phosphoglycerol (n-C12:0) [periplasm] -> 2-Acyl-sn-glycero-3-phosphoglycerol (n-C12:0) [cytosol]

24. 2-Acyl-sn-glycero-3-phosphoglycerol (n-C14:0) transporter via facilitated diffusion (periplasm) (2AGPG140tipp)
   2-Acyl-sn-glycero-3-phosphoglycerol (n-C14:0) [periplasm] -> 2-Acyl-sn-glycero-3-phosphoglycerol (n-C14:0) [cytosol]

25. 2-Acyl-sn-glycero-3-phosphoglycerol (n-C14:1) transporter via facilitated diffusion (periplasm) (2AGPG141tipp)
   2-Acyl-sn-glycero-3-phosphoglycerol (n-C14:1) [periplasm] -> 2-Acyl-sn-glycero-3-phosphoglycerol (n-C14:1) [cytosol]

26. 2-Acyl-sn-glycero-3-phosphoglycerol (n-C16:0) transporter via facilitated diffusion (periplasm) (2AGPG160tipp)
   2-Acyl-sn-glycero-3-phosphoglycerol (n-C16:0) [periplasm] -> 2-Acyl-sn-glycero-3-phosphoglycerol (n-C16:0) [cytosol]

27. 2-Acyl-sn-glycero-3-phosphoglycerol (n-C16:1) transporter via facilitated diffusion (periplasm) (2AGPG161tipp)
   2-Acyl-sn-glycero-3-phosphoglycerol (n-C16:1) [periplasm] -> 2-Acyl-sn-glycero-3-phosphoglycerol (n-C16:1) [cytosol]

28. 2-Acyl-sn-glycero-3-phosphoglycerol (n-C18:0) transporter via facilitated diffusion (periplasm) (2AGPG180tipp)
   2-Acyl-sn-glycero-3-phosphoglycerol (n-C18:0) [periplasm] -> 2-Acyl-sn-glycero-3-phosphoglycerol (n-C18:0) [cytosol]

29. 2-Acyl-sn-glycero-3-phosphoglycerol (n-C18:1) transporter via facilitated diffusion (periplasm) (2AGPG181tipp)
   2-Acyl-sn-glycero-3-phosphoglycerol (n-C18:1) [periplasm] -> 2-Acyl-sn-glycero-3-phosphoglycerol (n-C18:1) [cytosol]

30. 2DHGLCNkt tpp (2DHGLCNkt_tpp)
   H+ [periplasm] + 2-Dehydro-D-gluconate [periplasm] -> H+ [cytosol] + 2-Dehydro-D-gluconate [cytosol]

31. 2-oxobutanoate transport out via proton symport (periplasm) (2OBUTt2ipp)
   2-Oxobutanoate [cytosol] + H+ [cytosol] -> H+ [periplasm] + 2-Oxobutanoate [periplasm]

32. 3,4DHBZ1t LPAREN pp RPAREN (3_4DHBZ1t_pp)
   H+ [periplasm] + 3,4-Dihydroxybenzoate [periplasm] <-> H+ [cytosol] + 3,4-Dihydroxybenzoate [cytosol]

33. 3-hydroxypropionate transport via proton symport (periplasm) (3HPPtpp)
   3-Hydroxypropanoate [cytosol] + H+ [cytosol] -> 3-Hydroxypropanoate [periplasm] + H+ [periplasm]

34. 3OXOADPt LPAREN pp RPAREN (3OXOADPt_pp)
   H+ [periplasm] + 3-Oxoadipate [periplasm] <-> H+ [cytosol] + 3-Oxoadipate [cytosol]

35. 4 hydroxyphenylacetate transport in via proton symport periplasm (4HOXPACt2pp)
   H+ [periplasm] + 4-Hydroxyphenylacetate [periplasm] -> H+ [cytosol] + 4-Hydroxyphenylacetate [cytosol]
   Genes: NZ_WBOA01000002_1_292

36. 4-hydroxy-L-threonine transport (4HTHRtrpp)
   H+ [periplasm] + 4-Hydroxy-L-threonine [periplasm] <-> 4-Hydroxy-L-threonine [cytosol] + H+ [cytosol]

37. 5-Methylthio-D-ribose transport via proton symport (periplasm) (5MTRtpp)
   5-Methylthio-D-ribose [cytosol] + H+ [cytosol] -> 5-Methylthio-D-ribose [periplasm] + H+ [periplasm]

38. N-acetyl-D-mannosamine transport via PTS  (periplasm) (ACMANAptspp)
   Phosphoenolpyruvate [cytosol] + N-Acetyl-D-mannosamine [periplasm] -> N-Acetyl-D-mannosamine 6-phosphate [cytosol] + Pyruvate [cytosol]
   Genes: (NZ_WBOA01000003_1_2 and NZ_WBOA01000003_1_3) or (NZ_WBOA01000003_1_1 and NZ_WBOA01000003_1_2 and NZ_WBOA01000003_1_3)

39. Pyruvate reversible transport via proton symport (periplasm) (PYRt2rpp)
   H+ [periplasm] + Pyruvate [periplasm] <-> H+ [cytosol] + Pyruvate [cytosol]

40. N-acetylmuramate transport via PEP:Pyr PTS (periplasm) (ACMUMptspp)
   Phosphoenolpyruvate [cytosol] + N-Acetylmuramate [periplasm] -> N-acetylmuramate 6-phosphate [cytosol] + Pyruvate [cytosol]

41. N-acetylneuraminate proton symport (periplasm) (ACNAMt2pp)
   N-Acetylneuraminate [periplasm] + H+ [periplasm] -> N-Acetylneuraminate [cytosol] + H+ [cytosol]
   Genes: NZ_WBOA01000001_1_1026

42. Adenosine transport in via proton symport (periplasm) (ADNt2pp)
   Adenosine [periplasm] + H+ [periplasm] <-> Adenosine [cytosol] + H+ [cytosol]

43. Aminoimidazole riboside facilitated transport periplasm (AIRStpp)
   Aminoimidazole-riboside [periplasm] <-> Aminoimidazole-riboside [cytosol]

44. L-alanine transport via ABC system (periplasm) (ALAabcpp)
   ATP [cytosol] + H2O [cytosol] + L-Alanine [periplasm] -> ADP [cytosol] + L-Alanine [cytosol] + H+ [cytosol] + Phosphate [cytosol]
   Genes: NZ_WBOA01000001_1_446

45. D-alanyl-D-alanine (DalaDala) transport via ABC system (periplasm) (ALAALAabcpp)
   ATP [cytosol] + H2O [cytosol] + D-Alanyl-D-alanine [periplasm] -> ADP [cytosol] + D-Alanyl-D-alanine [cytosol] + H+ [cytosol] + Phosphate [cytosol]
   Genes: NZ_WBOA01000004_1_6 or (NZ_WBOA01000001_1_767 and NZ_WBOA01000001_1_772) or (NZ_WBOA01000001_1_771 and NZ_WBOA01000004_1_6) or (NZ_WBOA01000001_1_772 and NZ_WBOA01000004_1_6)

46. L-alanine transport in via proton symport (periplasm) (ALAt2pp)
   L-Alanine [periplasm] + H+ [periplasm] -> L-Alanine [cytosol] + H+ [cytosol]
   Genes: NZ_WBOA01000001_1_1 or NZ_WBOA01000003_1_6

47. Arbutin transport via PEP:Pyr PTS (periplasm) (ARBTptspp)
   Phosphoenolpyruvate [cytosol] + Arbutin [periplasm] -> Arbutin 6-phosphate [cytosol] + Pyruvate [cytosol]
   Genes: NZ_WBOA01000002_1_215 or NZ_WBOA01000004_1_3

48. Arsenite transporter via sodium antiport (periplasm) (ASO3t4pp)
   Arsenite [cytosol] + Sodium [periplasm] -> Sodium [cytosol] + Arsenite [periplasm]

49. Arsenate reversible transport via symport (periplasm) (ASO4rt2rpp)
   H+ [periplasm] + Arsenate [periplasm] <-> Arsenate [cytosol] + H+ [cytosol]

50. L-aspartate transport via ABC system (periplasm) (ASPabcpp), EC 3.6.3.21
   ATP [cytosol] + H2O [cytosol] + L-Aspartate [periplasm] -> ADP [cytosol] + L-Aspartate [cytosol] + H+ [cytosol] + Phosphate [cytosol]
   Genes: NZ_WBOA01000002_1_464 or NZ_WBOA01000002_1_52 or NZ_WBOA01000004_1_7

51. Beta-alanine transport in via proton symport (periplasm) (BALAt2pp)
   Beta-Alanine [periplasm] + H+ [periplasm] -> Beta-Alanine [cytosol] + H+ [cytosol]
   Genes: NZ_WBOA01000001_1_1 or NZ_WBOA01000003_1_6

52. Bicarbonate transport via ABC system (periplasm) (BCT1_syn)
   ATP [cytosol] + H2O [cytosol] + Bicarbonate [periplasm] -> ADP [cytosol] + H+ [cytosol] + Bicarbonate [cytosol] + Phosphate [cytosol]
   Genes: NZ_WBOA01000002_1_148

53. Butyrate transport via proton symport, reversible (periplasm) (BUTt2rpp)
   Butyrate (n-C4:0) [periplasm] + H+ [periplasm] <-> Butyrate (n-C4:0) [cytosol] + H+ [cytosol]

54. Butyrate transport via sodium symport (periplasm) (BUTt4pp)
   Butyrate (n-C4:0) [periplasm] + Sodium [periplasm] -> Butyrate (n-C4:0) [cytosol] + Sodium [cytosol]

55. Cellobiose transport via PEPPyr PTS (CELBpts)
   Phosphoenolpyruvate [cytosol] + Cellobiose [extracellular space] -> Pyruvate [cytosol] + 6pgg c [cytosol]
   Genes: (NZ_WBOA01000001_1_127 and NZ_WBOA01000001_1_194 and NZ_WBOA01000001_1_195) or (NZ_WBOA01000001_1_194 and NZ_WBOA01000001_1_195 and NZ_WBOA01000002_1_211) or (NZ_WBOA01000001_1_127 and NZ_WBOA01000001_1_194 and NZ_WBOA01000001_1_195 and NZ_WBOA01000002_1_212 and NZ_WBOA01000002_1_213)

56. L-Cysteinylglycine (Cys-Gly) transport via ABC system (periplasm) (CGLYabcpp)
   ATP [cytosol] + H2O [cytosol] + Cys-Gly [periplasm] -> ADP [cytosol] + Cys-Gly [cytosol] + H+ [cytosol] + Phosphate [cytosol]
   Genes: NZ_WBOA01000004_1_6 or (NZ_WBOA01000001_1_767 and NZ_WBOA01000001_1_772) or (NZ_WBOA01000001_1_771 and NZ_WBOA01000004_1_6) or (NZ_WBOA01000001_1_772 and NZ_WBOA01000004_1_6)

57. CO2 transporter via diffusion (periplasm) (CO2tpp)
   CO2 [periplasm] <-> CO2 [cytosol]
   Genes: none (spontaneous)

58. L-carnitine outward transport (H+ antiport) (CRNt2rpp)
   L-Carnitine [periplasm] + H+ [periplasm] <-> L-Carnitine [cytosol] + H+ [cytosol]

59. Carnitine/butyrobetaine antiporter (periplasm) (CRNt7pp)
   Gamma-butyrobetaine [cytosol] + L-Carnitine [periplasm] -> L-Carnitine [cytosol] + Gamma-butyrobetaine [periplasm]

60. Copper transport via ABC system (periplasm) (CUabcpp), EC 3.6.3.4
   ATP [cytosol] + H2O [cytosol] + Cu2+ [periplasm] -> ADP [cytosol] + Cu2+ [cytosol] + H+ [cytosol] + Phosphate [cytosol]

61. Cytidine transport in via proton symport (periplasm) (CYTDt2pp)
   Cytidine [periplasm] + H+ [periplasm] <-> Cytidine [cytosol] + H+ [cytosol]

62. Deoxyadenosine transport in via proton symport (periplasm) (DADNt2pp)
   Deoxyadenosine [periplasm] + H+ [periplasm] -> Deoxyadenosine [cytosol] + H+ [cytosol]

63. D-alanine transport in via proton symport (periplasm) (DALAt2pp)
   D-Alanine [periplasm] + H+ [periplasm] -> D-Alanine [cytosol] + H+ [cytosol]
   Genes: NZ_WBOA01000001_1_1 or NZ_WBOA01000003_1_6

64. M-diaminopimelic acid ABC transport (periplasm) (DAPabcpp)
   ATP [cytosol] + H2O [cytosol] + Meso-2,6-Diaminoheptanedioate [periplasm] -> Meso-2,6-Diaminoheptanedioate [cytosol] + ADP [cytosol] + H+ [cytosol] + Phosphate [cytosol]

65. Deoxycytidine transport in via proton symport (periplasm) (DCYTt2pp)
   Deoxycytidine [periplasm] + H+ [periplasm] -> Deoxycytidine [cytosol] + H+ [cytosol]

66. Deoxyguanosine transport in via proton symport (periplasm) (DGSNt2pp)
   Deoxyguanosine [periplasm] + H+ [periplasm] -> Deoxyguanosine [cytosol] + H+ [cytosol]

67. D-serine transport in via proton symport (periplasm) (DSERt2pp)
   H+ [periplasm] + D-Serine [periplasm] -> H+ [cytosol] + D-Serine [cytosol]
   Genes: NZ_WBOA01000001_1_1 or NZ_WBOA01000003_1_6

68. Ethanesulfonate transport via ABC system (periplasm) (ETHSO3abcpp)
   ATP [cytosol] + H2O [cytosol] + Ethanesulfonate [periplasm] -> ADP [cytosol] + Ethanesulfonate [cytosol] + H+ [cytosol] + Phosphate [cytosol]
   Genes: NZ_WBOA01000001_1_446 or NZ_WBOA01000002_1_148

69. Formaldehyde transport via diffusion (periplasm) (FALDtpp)
   Formaldehyde [periplasm] <-> Formaldehyde [cytosol]
   Genes: none (spontaneous)

70. Iron (III) transport via ABC system (GTP) (periplasm) (FE3Gabcpp)
   GTP [cytosol] + H2O [cytosol] + Fe3+ [periplasm] -> Fe3+ [cytosol] + GDP [cytosol] + H+ [cytosol] + Phosphate [cytosol]
   Genes: NZ_WBOA01000001_1_436

71. Enterochelin transport2 via ABC system periplasm (FEENTER2tpp)
   ATP [cytosol] + Enterochelin [cytosol] + H2O [cytosol] -> ADP [cytosol] + H+ [cytosol] + Phosphate [cytosol] + Enterochelin [periplasm]
   Genes: NZ_WBOA01000005_1_38

72. Formate transport via diffusion (cytoplasm to periplasm) (FORtppi)
   Formate [cytosol] -> Formate [periplasm]

73. Fructose transport via PEP:Pyr PTS (f6p generating) (periplasm) (FRUpts2pp)
   Phosphoenolpyruvate [cytosol] + D-Fructose [periplasm] -> D-Fructose 6-phosphate [cytosol] + Pyruvate [cytosol]
   Genes: (NZ_WBOA01000003_1_2 and NZ_WBOA01000003_1_3) or (NZ_WBOA01000003_1_1 and NZ_WBOA01000003_1_2 and NZ_WBOA01000003_1_3)

74. Sn-glycerol-3-phosphocholine transport via ABC system (periplasm) (G3PCabcpp)
   ATP [cytosol] + H2O [cytosol] + Sn-Glycero-3-phosphocholine [periplasm] -> ADP [cytosol] + Sn-Glycero-3-phosphocholine [cytosol] + H+ [cytosol] + Phosphate [cytosol]
   Genes: NZ_WBOA01000004_1_32

75. Sn-glycerol-3-phosphoethanolamine transport via ABC system (periplasm) (G3PEabcpp)
   ATP [cytosol] + H2O [cytosol] + Sn-Glycero-3-phosphoethanolamine [periplasm] -> ADP [cytosol] + Sn-Glycero-3-phosphoethanolamine [cytosol] + H+ [cytosol] + Phosphate [cytosol]
   Genes: NZ_WBOA01000004_1_32

76. Sn-glycerol-3-phosphoglycerol transport via ABC system (periplasm) (G3PGabcpp)
   ATP [cytosol] + H2O [cytosol] + Glycerophosphoglycerol [periplasm] -> ADP [cytosol] + Glycerophosphoglycerol [cytosol] + H+ [cytosol] + Phosphate [cytosol]
   Genes: NZ_WBOA01000004_1_32

77. Sn-glycerol-3-phosphoethanolamine transport via ABC system (periplasm) (G3PIabcpp)
   ATP [cytosol] + H2O [cytosol] + Sn-Glycero-3-phospho-1-inositol [periplasm] -> ADP [cytosol] + Sn-Glycero-3-phospho-1-inositol [cytosol] + H+ [cytosol] + Phosphate [cytosol]
   Genes: NZ_WBOA01000004_1_32

78. Sn-glycerol-3-phosphoserine transport via ABC system (periplasm) (G3PSabcpp)
   ATP [cytosol] + H2O [cytosol] + Glycerophosphoserine [periplasm] -> ADP [cytosol] + Glycerophosphoserine [cytosol] + H+ [cytosol] + Phosphate [cytosol]
   Genes: NZ_WBOA01000004_1_32

79. D-galactose transport via ABC system (periplasm) (GALabcpp), EC 3.6.3.17
   ATP [cytosol] + H2O [cytosol] + D-Galactose [periplasm] -> ADP [cytosol] + D-Galactose [cytosol] + H+ [cytosol] + Phosphate [cytosol]

80. D-galactose transport in via proton symport (periplasm) (GALt2pp)
   D-Galactose [periplasm] + H+ [periplasm] -> D-Galactose [cytosol] + H+ [cytosol]

81. D-glucosamine transport via PEP:Pyr PTS (periplasm) (GAMptspp)
   Phosphoenolpyruvate [cytosol] + D-Glucosamine [periplasm] -> D-Glucosamine 6-phosphate [cytosol] + Pyruvate [cytosol]
   Genes: (NZ_WBOA01000003_1_2 and NZ_WBOA01000003_1_3) or (NZ_WBOA01000003_1_1 and NZ_WBOA01000003_1_2 and NZ_WBOA01000003_1_3)

82. D-glucose transport via ABC system (periplasm) (GLCabcpp), EC 3.6.3.17
   ATP [cytosol] + H2O [cytosol] + D-Glucose [periplasm] -> ADP [cytosol] + D-Glucose [cytosol] + H+ [cytosol] + Phosphate [cytosol]
   Genes: NZ_WBOA01000004_1_30

83. D-gluconate transport via proton symport, reversible (periplasm) (GLCNt2rpp)
   D-Gluconate [periplasm] + H+ [periplasm] <-> D-Gluconate [cytosol] + H+ [cytosol]

84. D-glucose transport via PEP:Pyr PTS (periplasm) (GLCptspp)
   Phosphoenolpyruvate [cytosol] + D-Glucose [periplasm] -> D-Glucose 6-phosphate [cytosol] + Pyruvate [cytosol]
   Genes: (NZ_WBOA01000003_1_2 and NZ_WBOA01000003_1_3) or (NZ_WBOA01000003_1_1 and NZ_WBOA01000003_1_2 and NZ_WBOA01000003_1_3)

85. L-glutamine transport via ABC system (periplasm) (GLNabcpp), EC 3.6.3.21
   ATP [cytosol] + H2O [cytosol] + L-Glutamine [periplasm] -> ADP [cytosol] + L-Glutamine [cytosol] + H+ [cytosol] + Phosphate [cytosol]
   Genes: NZ_WBOA01000001_1_446 or NZ_WBOA01000002_1_52 or NZ_WBOA01000002_1_53

86. L-glutamate transport via ABC system (periplasm) (GLUabcpp), EC 3.6.3.21
   ATP [cytosol] + H2O [cytosol] + L-Glutamate [periplasm] -> ADP [cytosol] + L-Glutamate [cytosol] + H+ [cytosol] + Phosphate [cytosol]
   Genes: NZ_WBOA01000002_1_464 or NZ_WBOA01000002_1_52 or NZ_WBOA01000004_1_7

87. 4-aminobutyrate/glutamate antiport (periplasm) (GLUABUTt7pp)
   4-Aminobutanoate [cytosol] + L-Glutamate [periplasm] <-> L-Glutamate [cytosol] + 4-Aminobutanoate [periplasm]
   Genes: NZ_WBOA01000002_1_360

88. 4-aminobutyrate transport in via proton symport (periplasm) (ABUTt2pp)
   4-Aminobutanoate [periplasm] + H+ [periplasm] -> 4-Aminobutanoate [cytosol] + H+ [cytosol]

89. L-glutamate transport via proton symport, reversible (periplasm) (GLUt2rpp)
   L-Glutamate [periplasm] + H+ [periplasm] <-> L-Glutamate [cytosol] + H+ [cytosol]

90. Glycine betaine transport via ABC system (periplasm) (GLYBabcpp)
   ATP [cytosol] + H2O [cytosol] + Glycine betaine [periplasm] -> ADP [cytosol] + Glycine betaine [cytosol] + H+ [cytosol] + Phosphate [cytosol]
   Genes: NZ_WBOA01000002_1_272

91. Sn-Glycerol 3-phosphate transport via ABC system (periplasm) (GLYC3Pabcpp), EC 3.6.3.20
   ATP [cytosol] + H2O [cytosol] + Glycerol 3-phosphate [periplasm] -> ADP [cytosol] + Glycerol 3-phosphate [cytosol] + H+ [cytosol] + Phosphate [cytosol]
   Genes: NZ_WBOA01000004_1_32

92. Glycerol transport via channel (periplasm) (GLYCtpp)
   Glycerol [cytosol] <-> Glycerol [periplasm]
   Genes: none (spontaneous)

93. Glycine transport in via proton symport (periplasm) (GLYt2pp)
   Glycine [periplasm] + H+ [periplasm] -> Glycine [cytosol] + H+ [cytosol]
   Genes: NZ_WBOA01000001_1_1 or NZ_WBOA01000003_1_6

94. Guanosine transport in via proton symport (periplasm) (GSNt2pp)
   Guanosine [periplasm] + H+ [periplasm] -> Guanosine [cytosol] + H+ [cytosol]

95. H2O transport via diffusion (periplasm) (H2Otpp)
   H2O [periplasm] <-> H2O [cytosol]
   Genes: none (spontaneous)

96. H2s transport (periplasm) (H2St1pp)
   Hydrogen sulfide [cytosol] -> Hydrogen sulfide [periplasm]
   Genes: none (spontaneous)

97. Hydrogen transport diffusion (periplasm) (H2tpp)
   H2 [periplasm] <-> H2 [cytosol]
   Genes: none (spontaneous)

98. Hexanoate transport via proton symport, reversible (periplasm) (HEXt2rpp)
   H+ [periplasm] + Hexanoate (n-C6:0) [periplasm] <-> H+ [cytosol] + Hexanoate (n-C6:0) [cytosol]

99. L-histidine transport via ABC system (periplasm) (HISabcpp), EC 3.6.3.21
   ATP [cytosol] + H2O [cytosol] + L-Histidine [periplasm] -> ADP [cytosol] + H+ [cytosol] + L-Histidine [cytosol] + Phosphate [cytosol]
   Genes: NZ_WBOA01000001_1_446 or NZ_WBOA01000002_1_52 or NZ_WBOA01000002_1_53 or NZ_WBOA01000004_1_7

100. L-histidine reversible transport via proton symport (periplasm) (HISt2rpp)
   H+ [periplasm] + L-Histidine [periplasm] <-> H+ [cytosol] + L-Histidine [cytosol]

101. L-isoleucine transport via ABC system (periplasm) (ILEabcpp)
   ATP [cytosol] + H2O [cytosol] + L-Isoleucine [periplasm] -> ADP [cytosol] + H+ [cytosol] + L-Isoleucine [cytosol] + Phosphate [cytosol]
   Genes: NZ_WBOA01000002_1_52

102. L-isoleucine reversible transport via proton symport (periplasm) (ILEt2rpp)
   H+ [periplasm] + L-Isoleucine [periplasm] <-> H+ [cytosol] + L-Isoleucine [cytosol]

103. Inosine transport in via proton symport (periplasm) (INSt2pp)
   H+ [periplasm] + Inosine [periplasm] <-> H+ [cytosol] + Inosine [cytosol]

104. L-alanyl-D-glutamate transport in via proton symport (periplasm) (LALADGLUtpp)
   L-alanine-D-glutamate [periplasm] + H+ [periplasm] -> L-alanine-D-glutamate [cytosol] + H+ [cytosol]
   Genes: NZ_WBOA01000001_1_1027

105. L-alanyl-L-glutamate transport in via proton symport (periplasm) (LALALGLUtpp)
   L-alanine-L-glutamate [periplasm] + H+ [periplasm] -> L-alanine-L-glutamate [cytosol] + H+ [cytosol]
   Genes: NZ_WBOA01000001_1_1027

106. L-leucine transport via ABC system (periplasm) (LEUabcpp)
   ATP [cytosol] + H2O [cytosol] + L-Leucine [periplasm] -> ADP [cytosol] + H+ [cytosol] + L-Leucine [cytosol] + Phosphate [cytosol]
   Genes: NZ_WBOA01000001_1_446 or NZ_WBOA01000002_1_52

107. L-leucine reversible transport via proton symport (periplasm) (LEUt2rpp)
   H+ [periplasm] + L-Leucine [periplasm] <-> H+ [cytosol] + L-Leucine [cytosol]

108. Maltose transport via ABC system (periplasm) (MALTabcpp), EC 3.6.3.19
   ATP [cytosol] + H2O [cytosol] + Maltose [periplasm] -> ADP [cytosol] + H+ [cytosol] + Maltose [cytosol] + Phosphate [cytosol]
   Genes: NZ_WBOA01000002_1_188 or (NZ_WBOA01000001_1_615 and NZ_WBOA01000002_1_188)

109. Maltohexaose transport via ABC system (periplasm) (MALTHXabcpp)
   ATP [cytosol] + H2O [cytosol] + Maltohexaose [periplasm] -> ADP [cytosol] + H+ [cytosol] + Maltohexaose [cytosol] + Phosphate [cytosol]
   Genes: NZ_WBOA01000002_1_188 or (NZ_WBOA01000001_1_615 and NZ_WBOA01000002_1_188)